Path2Models BMID000000142290: Carbon fixation in photosynthetic organisms
Organism: Deinococcus gobiensis (strain DSM 21396 / JCM 16679 / CGMCC 1.7299 / I-0)
18 reactions and 18 genes.
The model assigns no subsystems; reactions are grouped by the KEGG pathway of their KEGG reaction, so a group may be only a fragment of its pathway. Arrows are two-way because the pipeline did not curate directions.

1. D-fructose-1,6-bisphosphate D-glyceraldehyde-3-phosphate-lyase (glycerone-phosphate-forming), EC 4.1.2.13
   D-fructofuranose 1,6-bisphosphate(4-) <-> D-glyceraldehyde 3-phosphate + glycerone phosphate  (intracellular)
   Genes: DGo_CA0429

2. D-glyceraldehyde-3-phosphate:NAD+ oxidoreductase (phosphorylating), EC 1.2.1.12, 1.2.1.13, 1.2.1.59
   H(+) + NADH(2-) + 3-phosphonato-D-glyceroyl phosphate(4-) <-> D-glyceraldehyde 3-phosphate + NAD(+) + phosphate  (intracellular)
   Genes: DGo_CA1561

3. D-glyceraldehyde-3-phosphate aldose-ketose-isomerase, EC 5.3.1.1
   glycerone phosphate <-> D-glyceraldehyde 3-phosphate  (intracellular)
   Genes: DGo_CA1559

4. Sedoheptulose-7-phosphate:D-glyceraldehyde-3-phosphate glycolaldehyde transferase, EC 2.2.1.1
   sedoheptulose 7-phosphate(2-) + D-glyceraldehyde 3-phosphate <-> D-xylulose 5-phosphate(2-) + D-ribose 5-phosphate  (intracellular)
   Genes: DGo_CA2943 or DGo_PA0355 or DGo_PA0356

5. D-ribose-5-phosphate aldose-ketose-isomerase, EC 5.3.1.20, 5.3.1.6
   D-ribulose 5-phosphate(2-) <-> D-ribose 5-phosphate  (intracellular)
   Genes: DGo_CA1365

6. D-Ribulose-5-phosphate 3-epimerase, EC 5.1.3.1
   D-xylulose 5-phosphate(2-) <-> D-ribulose 5-phosphate(2-)  (intracellular)
   Genes: DGo_CA1667

7. D-Fructose 6-phosphate:D-glyceraldehyde-3-phosphate glycolaldehyde transferase, EC 2.2.1.1
   D-xylulose 5-phosphate(2-) + D-erythrose 4-phosphate(2-) <-> D-glyceraldehyde 3-phosphate + beta-D-fructofuranose 6-phosphate(2-)  (intracellular)
   Genes: DGo_CA2943 or DGo_PA0355 or DGo_PA0356

8. D-glyceraldehyde-3-phosphate:NADP+ oxidoreductase (phosphorylating), EC 1.2.1.13, 1.2.1.59
   H(+) + 3-phosphonato-D-glyceroyl phosphate(4-) + NADPH <-> NADP(+) + D-glyceraldehyde 3-phosphate + phosphate  (intracellular)
   Genes: DGo_CA1561

9. (S)-malate:NADP+ oxidoreductase, EC 1.1.1.299, 1.1.1.82
   H(+) + oxaloacetate + NADPH <-> NADP(+) + (S)-malate  (intracellular)
   Genes: DGo_CA2493

10. (S)-malate:NAD+ oxidoreductase, EC 1.1.1.299, 1.1.1.37, 1.1.1.38
   H(+) + NADH(2-) + oxaloacetate <-> NAD(+) + (S)-malate  (intracellular)
   Genes: DGo_CA2493

11. (S)-malate:NAD+ oxidoreductase (decarboxylating), EC 1.1.1.38, 1.1.1.39, 1.1.1.40, 4.1.1.3
   NAD(+) + (S)-malate <-> NADH(2-) + CO(2) + pyruvate  (intracellular)
   Genes: DGo_CA2499

12. ATP:oxaloacetate carboxy-lyase (transphosphorylating;phosphoenolpyruvate-forming), EC 4.1.1.49
   CO(2) + ADP + phosphoenolpyruvate <-> ATP + oxaloacetate  (intracellular)
   Genes: DGo_CA1649 or DGo_CA1493

13. L-Aspartate:2-oxoglutarate aminotransferase, EC 2.6.1.1
   oxaloacetate + L-glutamate <-> 2-oxoglutarate + L-aspartate(1-)  (intracellular)
   Genes: DGo_CA0840

14. L-Alanine:2-oxoglutarate aminotransferase, EC 2.6.1.2
   pyruvate + L-glutamate <-> 2-oxoglutarate + L-alanine zwitterion  (intracellular)
   Genes: DGo_CA1580 or DGo_CA2099 or DGo_CA0840

15. phosphate:oxaloacetate carboxy-lyase (adding phosphate;phosphoenolpyruvate-forming), EC 4.1.1.31
   H(+) + oxaloacetate + phosphate <-> CO(2) + H2O + phosphoenolpyruvate  (intracellular)
   Genes: DGo_CA1493 or DGo_CA1649

16. D-Fructose-1,6-bisphosphate 1-phosphohydrolase, EC 3.1.3.11
   H2O + D-fructofuranose 1,6-bisphosphate(4-) <-> beta-D-fructofuranose 6-phosphate(2-) + phosphate  (intracellular)
   Genes: DGo_CA2599 or DGo_CA0828

17. Sedoheptulose 1,7-bisphosphate D-glyceraldehyde-3-phosphate-lyase, EC 4.1.2.-, 4.1.2.13
   D-erythrose 4-phosphate(2-) + glycerone phosphate <-> sedoheptulose 1,7-bisphosphate(4-)  (intracellular)
   Genes: DGo_CA0429

18. ATP:3-phospho-D-glycerate 1-phosphotransferase, EC 2.7.2.3
   3-phosphonato-D-glyceroyl phosphate(4-) + ADP <-> 3-phospho-D-glycerate + ATP  (intracellular)
   Genes: DGo_CA1560